A KEGG organism pathway
Organism: Streptomyces sp. S6 (Prokaryotes > Bacteria > Actinomycetota > Streptomyces)
The steps and any description are KEGG's general ones. This genome's genes are matched to them by orthology.

Reaction sequence 1:
1) ADP => dADP. dADP + Thioredoxin disulfide + H2O <=> Thioredoxin + ADP (R02017, EC 1.17.4.1). Catalysed by ribonucleoside-diphosphate reductase alpha chain: EQG64_27370, nrdE (EQG64_31820); ribonucleoside-diphosphate reductase beta chain: EQG64_24315.
2) dADP <=> dATP. ATP + dADP <=> ADP + dATP (R01137, EC 2.7.4.6). Catalysed by nucleoside-diphosphate kinase: EQG64_09915.
3) New starting compound: GDP => dGDP. dGDP + Thioredoxin disulfide + H2O <=> GDP + Thioredoxin (R02019, EC 1.17.4.1). Catalysed by ribonucleoside-diphosphate reductase alpha chain: EQG64_27370, nrdE; ribonucleoside-diphosphate reductase beta chain: EQG64_24315.
4) dGDP <=> dGTP. ATP + dGDP <=> ADP + dGTP (R01857, EC 2.7.4.6). Catalysed by nucleoside-diphosphate kinase: EQG64_09915.
5) New starting compound: CDP => dCDP. dCDP + Thioredoxin disulfide + H2O <=> Thioredoxin + CDP (R02024, EC 1.17.4.1). Catalysed by ribonucleoside-diphosphate reductase alpha chain: EQG64_27370, nrdE; ribonucleoside-diphosphate reductase beta chain: EQG64_24315.
6) dCDP <=> dCTP. ATP + dCDP <=> ADP + dCTP (R02326, EC 2.7.4.6). Catalysed by nucleoside-diphosphate kinase: EQG64_09915.
7) New starting compound: UDP <=> dUDP. dUDP + Thioredoxin disulfide + H2O <=> Thioredoxin + UDP (R02018, EC 1.17.4.1). Catalysed by ribonucleoside-diphosphate reductase alpha chain: EQG64_27370, nrdE; ribonucleoside-diphosphate reductase beta chain: EQG64_24315.
8) dUDP <=> dUTP. ATP + dUDP <=> ADP + dUTP (R02331, EC 2.7.4.6). Catalysed by nucleoside-diphosphate kinase: EQG64_09915.

Reaction sequence 2:
1) IMP => Xanthosine 5'-phosphate. IMP + NAD+ + H2O <=> Xanthosine 5'-phosphate + NADH + H+ (R01130, EC 1.1.1.205). Catalysed by IMP dehydrogenase: guaB (EQG64_21965), EQG64_21970.
2) Xanthosine 5'-phosphate => GMP. ATP + Xanthosine 5'-phosphate + Ammonia <=> AMP + Diphosphate + GMP (R01230, EC 6.3.5.2). Catalysed by GMP synthase (glutamine-hydrolysing): guaA (EQG64_22025). Alternatively: ATP + Xanthosine 5'-phosphate + L-Glutamine + H2O <=> AMP + Diphosphate + GMP + L-Glutamate (R01231, EC 6.3.5.2). Catalysed by GMP synthase (glutamine-hydrolysing): guaA.
3) GMP <=> GDP. ATP + GMP <=> ADP + GDP (R00332, EC 2.7.4.8). Catalysed by guanylate kinase: EQG64_03930.
4) GDP <=> GTP. ATP + GDP <=> ADP + GTP (R00330, EC 2.7.4.6). Catalysed by nucleoside-diphosphate kinase: EQG64_09915.

Reaction sequence 3:
1) UMP <=> UDP. ATP + UMP <=> ADP + UDP (R00158, EC 2.7.4.22). Catalysed by uridylate kinase: EQG64_26560.
2) UDP <=> UTP. ATP + UDP <=> ADP + UTP (R00156, EC 2.7.4.6). Catalysed by nucleoside-diphosphate kinase: EQG64_09915.
3) UTP => CTP. ATP + UTP + Ammonia <=> ADP + Orthophosphate + CTP (R00571, EC 6.3.4.2). Catalysed by CTP synthase: EQG64_05585. Alternatively: ATP + UTP + L-Glutamine + H2O <=> ADP + Orthophosphate + CTP + L-Glutamate (R00573, EC 6.3.4.2). Catalysed by CTP synthase: EQG64_05585.
4) CTP <=> CDP. ATP + CDP <=> ADP + CTP (R00570, EC 2.7.4.6). Catalysed by nucleoside-diphosphate kinase: EQG64_09915.

Reaction sequence 4:
1) IMP => N6-(1,2-Dicarboxyethyl)-AMP. GTP + IMP + L-Aspartate <=> GDP + Orthophosphate + N6-(1,2-Dicarboxyethyl)-AMP (R01135, EC 6.3.4.4). Catalysed by adenylosuccinate synthase: EQG64_15605.
2) N6-(1,2-Dicarboxyethyl)-AMP => AMP. N6-(1,2-Dicarboxyethyl)-AMP <=> Fumarate + AMP (R01083, EC 4.3.2.2). Catalysed by adenylosuccinate lyase: EQG64_03075.
3) AMP <=> ADP. ATP + AMP <=> 2 ADP (R00127, EC 2.7.4.3). Catalysed by adenylate kinase: EQG64_21650.
4) ADP <=> ATP. ATP + NDP <=> ADP + Nucleoside triphosphate (R00331, EC 2.7.4.6). Catalysed by nucleoside-diphosphate kinase: EQG64_09915.

Reaction sequence 5 (genes listed for only part of it):
1) UDP <=> dUDP. Reaction R02018 (EQG64_27370, nrdE, EQG64_24315), as in step 7 of reaction sequence 1.
2) dUDP <=> dUTP. Reaction R02331 (EQG64_09915), as in step 8 of reaction sequence 1.
3) dUTP => dUMP. dUTP + H2O <=> dUMP + Diphosphate (R02100, EC 3.6.1.23). Catalysed by dUTP diphosphatase: EQG64_27635.
4) dUMP => dTMP. Reaction R02101 or R06613. No gene is listed for this step.
5) dTMP => dTDP. ATP + dTMP <=> ADP + dTDP (R02094, EC 2.7.4.9). Catalysed by dTMP kinase: EQG64_15070, EQG64_18470.
6) dTDP <=> dTTP. ATP + dTDP <=> ADP + dTTP (R02093, EC 2.7.4.6). Catalysed by nucleoside-diphosphate kinase: EQG64_09915.

Reaction sequence 6 (genes listed for only part of it):
1) AMP => IMP. Reaction R00181. No gene is listed for this step.
2) IMP => Inosine. IMP + H2O <=> Inosine + Orthophosphate (R01126, EC 3.1.3.5). Catalysed by 5'-nucleotidase: EQG64_18795; 5'-nucleotidase: EQG64_11170.
3) From the substrate of step 1: AMP => Adenosine. AMP + H2O <=> Adenosine + Orthophosphate (R00183, EC 3.1.3.5). Catalysed by 5'-nucleotidase: EQG64_18795; 5'-nucleotidase: EQG64_11170.
4) Adenosine => Inosine. Adenosine + H2O <=> Inosine + Ammonia (R01560, EC 3.5.4.4). Catalysed by adenosine deaminase: EQG64_22650; purine-nucleoside/S-methyl-5'-thioadenosine phosphorylase / adenosine deaminase: EQG64_07170.
5) Inosine <=> Hypoxanthine. Inosine + Orthophosphate <=> Hypoxanthine + alpha-D-Ribose 1-phosphate (R01863, EC 2.4.2.1). Catalysed by purine-nucleoside phosphorylase: EQG64_22740; purine-nucleoside/S-methyl-5'-thioadenosine phosphorylase / adenosine deaminase: EQG64_07170.
6) Hypoxanthine => Xanthine. Hypoxanthine + NAD+ + H2O <=> Xanthine + NADH + H+ (R01768, EC 1.17.1.4). Catalysed by xanthine dehydrogenase YagT iron-sulfur-binding subunit: EQG64_00950.
7) Xanthine => Urate. Xanthine + NAD+ + H2O <=> Urate + NADH + H+ (R02103, EC 1.17.1.4). Catalysed by xanthine dehydrogenase YagT iron-sulfur-binding subunit: EQG64_00950.

Reaction sequence 7:
1) GMP => Guanosine. GMP + H2O <=> Guanosine + Orthophosphate (R01227, EC 3.1.3.5). Catalysed by 5'-nucleotidase: EQG64_18795; 5'-nucleotidase: EQG64_11170.
2) Guanosine <=> Guanine. Guanosine + Orthophosphate <=> Guanine + alpha-D-Ribose 1-phosphate (R02147, EC 2.4.2.1). Catalysed by purine-nucleoside phosphorylase: EQG64_22740; purine-nucleoside/S-methyl-5'-thioadenosine phosphorylase / adenosine deaminase: EQG64_07170.
3) Guanine => Xanthine. Guanine + H2O <=> Xanthine + Ammonia (R01676, EC 3.5.4.3). Catalysed by guanine deaminase: EQG64_15590.
4) Xanthine => Urate. Reaction R02103 (EQG64_00950), as in step 7 of reaction sequence 6.

Further reactions:
  Adenine <=> AMP. AMP + Diphosphate <=> Adenine + 5-Phospho-alpha-D-ribose 1-diphosphate (R00190, EC 2.4.2.7). Catalysed by adenine phosphoribosyltransferase: EQG64_04110.
  Adenine => Hypoxanthine. Adenine + H2O <=> Hypoxanthine + Ammonia (R01244, EC 3.5.4.2). Catalysed by adenine deaminase: EQG64_09595.
  Hypoxanthine => IMP. IMP + Diphosphate <=> Hypoxanthine + 5-Phospho-alpha-D-ribose 1-diphosphate (R01132, EC 2.4.2.8). Catalysed by hypoxanthine phosphoribosyltransferase: hpt (EQG64_14805).
  GMP => IMP. IMP + Ammonia + NADP+ <=> GMP + NADPH + H+ (R01134, EC 1.7.1.7). Catalysed by GMP reductase: EQG64_03875.
  dGTP => Deoxyguanosine. dGTP + H2O <=> Deoxyguanosine + Triphosphate (R01856, EC 3.1.5.1). Catalysed by dGTPase: EQG64_09125.
  dGMP => Deoxyguanosine. dGMP + H2O <=> Deoxyguanosine + Orthophosphate (R01968, EC 3.1.3.5). Catalysed by 5'-nucleotidase: EQG64_18795; 5'-nucleotidase: EQG64_11170.
  Deoxyguanosine <=> Guanine. Deoxyguanosine + Orthophosphate <=> Guanine + 2-Deoxy-D-ribose 1-phosphate (R01969, EC 2.4.2.1). Catalysed by purine-nucleoside phosphorylase: EQG64_22740.
  Guanine => GMP. GMP + Diphosphate <=> Guanine + 5-Phospho-alpha-D-ribose 1-diphosphate (R01229, EC 2.4.2.8). Catalysed by hypoxanthine phosphoribosyltransferase: hpt.
  dGMP <=> dGDP. ATP + dGMP <=> ADP + dGDP (R02090, EC 2.7.4.8). Catalysed by guanylate kinase: EQG64_03930.
  Uracil => UMP. UMP + Diphosphate <=> Uracil + 5-Phospho-alpha-D-ribose 1-diphosphate (R00966, EC 2.4.2.9). Catalysed by uracil phosphoribosyltransferase: EQG64_11480, EQG64_17940; pyrimidine operon attenuation protein / uracil phosphoribosyltransferase: pyrR (EQG64_03975).
  UMP => Uridine. UMP + H2O <=> Uridine + Orthophosphate (R00963, EC 3.1.3.5). Catalysed by 5'-nucleotidase: EQG64_18795; 5'-nucleotidase: EQG64_11170.
  Uridine => UMP. ATP + Uridine <=> ADP + UMP (R00964, EC 2.7.1.48). Catalysed by uridine kinase: EQG64_22705.
  Uridine => UMP. GTP + Uridine <=> GDP + UMP (R00968, EC 2.7.1.48). Catalysed by uridine kinase: EQG64_22705.
  CMP => Cytidine. CMP + H2O <=> Cytidine + Orthophosphate (R00511, EC 3.1.3.5). Catalysed by 5'-nucleotidase: EQG64_18795; 5'-nucleotidase: EQG64_11170.
  Cytidine => CMP. ATP + Cytidine <=> ADP + CMP (R00513, EC 2.7.1.48). Catalysed by uridine kinase: EQG64_22705.
  CMP <=> CDP. ATP + CMP <=> ADP + CDP (R00512, EC 2.7.4.25). Catalysed by CMP/dCMP kinase: EQG64_05495.
  Cytidine => CMP. GTP + Cytidine <=> GDP + CMP (R00517, EC 2.7.1.48). Catalysed by uridine kinase: EQG64_22705.
  Cytidine => Uridine. Cytidine + H2O <=> Uridine + Ammonia (R01878, EC 3.5.4.5). Catalysed by cytidine deaminase: EQG64_22530.
  dUMP => dUDP. ATP + dUMP <=> ADP + dUDP (R02098, EC 2.7.4.9). Catalysed by dTMP kinase: EQG64_15070, EQG64_18470.
  dUMP => Deoxyuridine. dUMP + H2O <=> Deoxyuridine + Orthophosphate (R02102, EC 3.1.3.5). Catalysed by 5'-nucleotidase: EQG64_18795; 5'-nucleotidase: EQG64_11170.
  Deoxyuridine => dUMP. ATP + Deoxyuridine <=> ADP + dUMP (R02099, EC 2.7.1.21). Catalysed by thymidine kinase: EQG64_27555.
  dCMP => Deoxycytidine. dCMP + H2O <=> Deoxycytidine + Orthophosphate (R01664, EC 3.1.3.5). Catalysed by 5'-nucleotidase: EQG64_18795; 5'-nucleotidase: EQG64_11170.
  dCMP <=> dCDP. ATP + dCMP <=> ADP + dCDP (R01665, EC 2.7.4.25). Catalysed by CMP/dCMP kinase: EQG64_05495.
  Deoxycytidine => Deoxyuridine. Deoxycytidine + H2O <=> Deoxyuridine + Ammonia (R02485, EC 3.5.4.5). Catalysed by cytidine deaminase: EQG64_22530.
  dCTP => dUTP. dCTP + H2O <=> dUTP + Ammonia (R02325, EC 3.5.4.13). Catalysed by dCTP deaminase: EQG64_15790.
  dTMP => Thymidine. dTMP + H2O <=> Thymidine + Orthophosphate (R01569, EC 3.1.3.5). Catalysed by 5'-nucleotidase: EQG64_18795; 5'-nucleotidase: EQG64_11170.
  Thymidine => dTMP. ATP + Thymidine <=> ADP + dTMP (R01567, EC 2.7.1.21). Catalysed by thymidine kinase: EQG64_27555.
  Thymidine <=> Thymine. Thymidine + Orthophosphate <=> Thymine + 2-Deoxy-D-ribose 1-phosphate (R01570, EC 2.4.2.4). Catalysed by thymidine phosphorylase: EQG64_22535.
  dTTP => dTMP. dTTP + H2O <=> dTMP + Diphosphate (R11323, EC 3.6.1.-). Catalysed by nucleoside triphosphate pyrophosphatase: EQG64_22775.
  Adenosine <=> AMP. ATP + Adenosine <=> ADP + AMP (R00185, EC 2.7.1.20). Catalysed by adenosine kinase: EQG64_07555.
  Adenosine <=> Adenine. Adenosine + Orthophosphate <=> Adenine + alpha-D-Ribose 1-phosphate (R01561, EC 2.4.2.1). Catalysed by purine-nucleoside phosphorylase: EQG64_22740; purine-nucleoside/S-methyl-5'-thioadenosine phosphorylase / adenosine deaminase: EQG64_07170.
  Xanthine => Xanthosine 5'-phosphate. Xanthosine 5'-phosphate + Diphosphate <=> Xanthine + 5-Phospho-alpha-D-ribose 1-diphosphate (R02142, EC 2.4.2.8). Catalysed by hypoxanthine phosphoribosyltransferase: hpt.
  Xanthosine 5'-phosphate => Xanthosine. Xanthosine 5'-phosphate + H2O <=> Xanthosine + Orthophosphate (R02719, EC 3.1.3.5). Catalysed by 5'-nucleotidase: EQG64_18795; 5'-nucleotidase: EQG64_11170.
  Xanthosine <=> Xanthine. Xanthosine + Orthophosphate <=> Xanthine + alpha-D-Ribose 1-phosphate (R02297, EC 2.4.2.1). Catalysed by purine-nucleoside phosphorylase: EQG64_22740.
  UTP => UMP. UTP + H2O <=> UMP + Diphosphate (R00662, EC 3.6.1.-). Catalysed by nucleoside triphosphate pyrophosphatase: EQG64_22775.
  CTP => CMP. CTP + H2O <=> CMP + Diphosphate (R00515, EC 3.6.1.-). Catalysed by nucleoside triphosphate pyrophosphatase: EQG64_22775.
  XTP => Xanthosine 5'-phosphate. XTP + H2O <=> Xanthosine 5'-phosphate + Diphosphate (R02720, EC 3.6.1.66). Catalysed by XTP/dITP diphosphohydrolase: rdgB (EQG64_11580).
  dIDP <=> dITP. ATP + dIDP <=> ADP + dITP (R03530, EC 2.7.4.6). Catalysed by nucleoside-diphosphate kinase: EQG64_09915.
  dITP => 2'-Deoxyinosine 5'-phosphate. dITP + H2O <=> 2'-Deoxyinosine 5'-phosphate + Diphosphate (R03531, EC 3.6.1.66). Catalysed by XTP/dITP diphosphohydrolase: rdgB.
  2'-Deoxyinosine 5'-phosphate => Deoxyinosine. 2'-Deoxyinosine 5'-phosphate + H2O <=> Deoxyinosine + Orthophosphate (R12958, EC 3.1.3.5). Catalysed by 5'-nucleotidase: EQG64_18795; 5'-nucleotidase: EQG64_11170.
  Deoxyinosine <=> Hypoxanthine. Deoxyinosine + Orthophosphate <=> Hypoxanthine + 2-Deoxy-D-ribose 1-phosphate (R02748, EC 2.4.2.1). Catalysed by purine-nucleoside phosphorylase: EQG64_22740.
  IDP <=> ITP. ATP + IDP <=> ADP + ITP (R00722, EC 2.7.4.6). Catalysed by nucleoside-diphosphate kinase: EQG64_09915.
  dAMP <=> dADP. ATP + dAMP <=> ADP + dADP (R01547, EC 2.7.4.3). Catalysed by adenylate kinase: EQG64_21650.
  dAMP => Deoxyadenosine. dAMP + H2O <=> Deoxyadenosine + Orthophosphate (R02088, EC 3.1.3.5). Catalysed by 5'-nucleotidase: EQG64_18795; 5'-nucleotidase: EQG64_11170.
  Deoxyadenosine => Deoxyinosine. Deoxyadenosine + H2O <=> Deoxyinosine + Ammonia (R02556, EC 3.5.4.4). Catalysed by adenosine deaminase: EQG64_22650.
  Deoxyadenosine <=> Adenine. Deoxyadenosine + Orthophosphate <=> Adenine + 2-Deoxy-D-ribose 1-phosphate (R02557, EC 2.4.2.1). Catalysed by purine-nucleoside phosphorylase: EQG64_22740.

This pathway is Nucleotide metabolism - Streptomyces sp. S6.
KEGG pathway stry01232
Class: Pathway map

Modules complete in this genome:
  Adenine ribonucleotide biosynthesis, IMP => ADP,ATP (M00049)
  Guanine ribonucleotide biosynthesis, IMP => GDP,GTP (M00050)
  Pyrimidine ribonucleotide biosynthesis, UMP => UDP/UTP,CDP/CTP (M00052)
  Deoxyribonucleotide biosynthesis, ADP/GDP/CDP/UDP => dATP/dGTP/dCTP/dUTP (M00053)
